Exchange and demand reactions in an organism or community that the file does not name
Subsystem of SRR9222438.asm1 (Gibbons-Lab/2021_microbiome_course_data), a genome-scale metabolic model of an organism or community that the file does not name. It holds 240 reactions.

Boundary reactions, cytosol, leaves the system: P-Cresol; S-Adenosyl-4-methylthio-2-oxobutanoate; Siroheme.

Boundary reactions, extracellular space, both ways: 1,3-Propanediol; 1,5-Diaminopentane; 2,3-diaminopropionate; 2,5-diketo-D-gluconate; 2-Dehydro-D-gluconate; N 2 methyl 3 5 dinitrophenyl 4 methyl 3 5 dinitroaniline; 2-Phosphoglycolate; N N bis 3 5 dinitrotolyl amine; 4-Aminobutanoate; 4-aminobenzoyl-glutamate; 4-Amino-5-hydroxymethyl-2-methylpyrimidine; 4-Hydroxy-benzyl alcohol; Trans 4 Hydroxy L proline; 5'-deoxyribose; 5-Methylcytosine; L-alanine-L-glutamate; 3 Hydroxy 4 acetylthiobutanoic acid; 3 Hydroxy 6acetylthiohexanoic acid; 3 hydroxydecanoic acid; 3 Hydroxydodecanoic 6 en acid; 3 hydroxyheptanoic acid; 3 Hydroxyphenylbutanoic acid; 3 Hydroxy 10 phenyldecanoic acid; 3 Hydroxy 7 phenylheptanoic acid; 3 Hydroxy 6 phenylhexanoic acid; 3 hydroxy 5Z tetradecenic acid; 4-aminobenzoate-glutamate; Acetoacetate; Acetaldehyde; N-Acetyl-D-glucosamine; N-Acetylneuraminate; R Acetoin; Adenine; Agmatine; Ala L asp L; Ala L glu L; Ala-L-Thr-L; D-Alanine; L-Alanine; Ala-Gln; Ala-His; Ala-Leu; L-alanylglycine; L alaninylhistidine; L alaninylleucine; L alaninylthreonine; L alaninyltryptophan; D-Allose; N-Acetyl-D-glucosamine(anhydrous)N-Acetylmuramic acid; L-Arabinose; Arbutin 6-phosphate; Arbutin; L-Arginine; L-Asparagine; L-Aspartate; Biotin; Butyrate (n-C4:0); Calcium; Cellulose (n=4 repeating units); Cellobiose; Cys Gly; Choline; Trans-Cinnamate; Citrate; Chloride; Carboxymycobactin T (R=8 carbon, final carbon is carboxyl group); CO2; Carbon monoxide; Co2+; 4-Cresol; L-Carnitine; Crotonobetaine; Copper; D-Cysteine; L-Cysteine; Decanoate (n-C10:0); Deoxycytidine; Deoxyribose; Enterochelin; Flavin adenine dinucleotide oxidized; Formaldehyde; Iron(III) chelated carboxymycobactin T (R=8 carbon, final carbon is carboxyl group); Fe2+; Iron (Fe3+); Fe(III)dicitrate; Ferrypyoverdine P putida KT2440 specific; Fe-enterobactin; Folate; N-Formimidoyl-L-glutamate; D-Fructose; L-fuculose; Fumarate; D-Galactose; Galactitol; D-Glucosamine; Glycolaldehyde; D-Glucose; D-Glucarate; D-Glucuronate; L-Glutamine; L-Glutamate; Gly asn L; Gly asp L; Gly-Cys; Glycine; Gly-Gln; Gly glu L; Gly-Leu; Gly-Met; Gly-Phe; Gly pro L C7H12N2O3; Gly-Tyr; Glycine betaine; Glycerol 3-phosphate; Glycolate; L glycinylglutamine; L glycinylglutamate; Glycylglycine; Glycine-glycine-glutamine tripeptide; L Glycinylmethionine; Glycylphenylalanine; L glycinylserine; Reduced glutathione; Guanine; Hydrogen; H2O; Hydrogen sulfide; H+; Hydroxylamine; Bicarbonate; Hexanesulfonate; L-Histidine; L histidinylglycine; L histidinylhistidine; Hexanoate (n-C6:0); Hypoxanthine; Isobutanol; L-Isoleucine; Indole 3 acetate; Indole; Myo-Inositol; Isocaproate; Iron bound extracellular staphyloferrin A; Iron bound extracellular staphyloferrin B; Potassium; Lactose; L-Leucine; Leucylleucine; L-Lysine; Lysine-glutamine-glycine tripeptide.

Boundary reactions, extracellular space, both ways: 4-methylphenol; M-Xylene; D-Malate; L-Malate; Maltose; Maltoheptaose; Maltohexaose; D-Mannose 1-phosphate; D-Mannose; Methanol; Met L ala L C8H16N2O3S; D-Methionine; L-Methionine; L-methionine-R-sulfoxide; L-Methionine Sulfoxide; Magnesium; Manganese; D-Mannitol; Molybdate; Methanesulfonate; Nitrogen; Ammonium; NMN; Nitrate; Nitric oxide; O2; Octanoate (n-C8:0); L Ornithine; Ornithine; P-methyltoluene; Phenylacetaldehyde; Phenylethyl alcohol; Phenethylamine; Pentanesulfonate; L-Phenylalanine; Protoheme; Phosphate; Pimelate; (R)-Pantothenate; Propionate (n-C3:0); Propanoyl phosphate; Phosphonate; Diphosphate; L-Proline; L-Prolinylglycine; Proline-histidine-glutamine tripeptide; Pentanoate; Putrescine; Pyoverdine P putida specific; D-Ribose; Riboflavin C17H20N4O6; L-Rhamnose; Sulfur; Salmochelin-S4; Salmochelin-S4-Fe-III; D-Sorbitol; D-Serine; L-Serine; Serine-glutamine-glycine tripeptide; Siroheme; Sulfite; Sulfate; Spermidine; Staphyloferrin A; Staphyloferrin B; Succinate; Sucrose; L-tartrate; Taurine; Thiamin; L-Threonine; Thymine; 2 4 6 Trinitrotoluene; Toluene; Alpha,alpha'-Trehalose 6-phosphate; Trehalose; L-Tryptophan; Thiosulfate; L-Tyrosine; Undecaprenyl diphosphate; Undecaprenyl phosphate; Uracil; Urea; L-Valine; Xanthine; D-Xylose; Zinc.